Protein assembly in Homo sapiens
Subsystem of blankName (kaist-sbml/BtaSBML2964), a genome-scale metabolic model of Homo sapiens. It holds 22 reactions and 10 genes.

- 1827 ATP + 13 glycyl-tRNA(gly) + 1828 H2O + 63 L-alanyl-tRNA(ala) + 27 L-arginyl-tRNA(arg) + 17 L-asparaginyl-tRNA(asn) + 36 L-aspartyl-tRNA(asp) + 35 L-cysteinyl-tRNA(cys) + 20 L-glutaminyl-tRNA(gln) + 62 L-glutamyl-tRNA(glu) + 16 L-histidyl-tRNA(his) + 9 L-isoleucyl-tRNA(ile) + 64 L-leucyl-tRNA(leu) + 60 L-lysyl-tRNA(lys) + 7 L-methionyl-tRNA(met) + 35 L-phenylalanyl-tRNA(phe) + 24 L-prolyl-tRNA(pro) + 28 L-seryl-tRNA(ser) + 29 L-threonyl-tRNA(thr) + 2 L-tryptophanyl-tRNA(trp) + 19 L-tyrosyl-tRNA(tyr) + 43 L-valyl-tRNA(val) → 1827 ADP + albumin + 2425 H+ + 1827 Pi + 63 tRNA(ala) + 27 tRNA(arg) + 17 tRNA(asn) + 36 tRNA(asp) + 35 tRNA(cys) + 20 tRNA(gln) + 62 tRNA(glu) + 13 tRNA(gly) + 16 tRNA(his) + 9 tRNA(ile) + 64 tRNA(leu) + 60 tRNA(lys) + 7 tRNA(met) + 35 tRNA(phe) + 24 tRNA(pro) + 28 tRNA(ser) + 29 tRNA(thr) + 2 tRNA(trp) + 19 tRNA(tyr) + 43 tRNA(val) in the cytosol. MAR05151, encoded by ALB.
- 1269 ATP + 16 glycyl-tRNA(gly) + 1270 H2O + 34 L-alanyl-tRNA(ala) + 16 L-arginyl-tRNA(arg) + 19 L-asparaginyl-tRNA(asn) + 25 L-aspartyl-tRNA(asp) + 3 L-cysteinyl-tRNA(cys) + 17 L-glutaminyl-tRNA(gln) + 29 L-glutamyl-tRNA(glu) + 9 L-histidyl-tRNA(his) + 20 L-isoleucyl-tRNA(ile) + 59 L-leucyl-tRNA(leu) + 26 L-lysyl-tRNA(lys) + 14 L-methionyl-tRNA(met) + 25 L-phenylalanyl-tRNA(phe) + 16 L-prolyl-tRNA(pro) + 30 L-seryl-tRNA(ser) + 29 L-threonyl-tRNA(thr) + 3 L-tryptophanyl-tRNA(trp) + 9 L-tyrosyl-tRNA(tyr) + 24 L-valyl-tRNA(val) → 1269 ADP + antichymotrypsin + 1680 H+ + 1269 Pi + 34 tRNA(ala) + 16 tRNA(arg) + 19 tRNA(asn) + 25 tRNA(asp) + 3 tRNA(cys) + 17 tRNA(gln) + 29 tRNA(glu) + 16 tRNA(gly) + 9 tRNA(his) + 20 tRNA(ile) + 59 tRNA(leu) + 26 tRNA(lys) + 14 tRNA(met) + 25 tRNA(phe) + 16 tRNA(pro) + 30 tRNA(ser) + 29 tRNA(thr) + 3 tRNA(trp) + 9 tRNA(tyr) + 24 tRNA(val) in the cytosol. MAR05152, encoded by SERPINA3.
- 1254 ATP + 24 glycyl-tRNA(gly) + 1255 H2O + 26 L-alanyl-tRNA(ala) + 7 L-arginyl-tRNA(arg) + 19 L-asparaginyl-tRNA(asn) + 24 L-aspartyl-tRNA(asp) + 3 L-cysteinyl-tRNA(cys) + 18 L-glutaminyl-tRNA(gln) + 32 L-glutamyl-tRNA(glu) + 13 L-histidyl-tRNA(his) + 20 L-isoleucyl-tRNA(ile) + 51 L-leucyl-tRNA(leu) + 34 L-lysyl-tRNA(lys) + 10 L-methionyl-tRNA(met) + 27 L-phenylalanyl-tRNA(phe) + 19 L-prolyl-tRNA(pro) + 25 L-seryl-tRNA(ser) + 30 L-threonyl-tRNA(thr) + 3 L-tryptophanyl-tRNA(trp) + 6 L-tyrosyl-tRNA(tyr) + 27 L-valyl-tRNA(val) → 1254 ADP + antitrypsin + 1657 H+ + 1254 Pi + 26 tRNA(ala) + 7 tRNA(arg) + 19 tRNA(asn) + 24 tRNA(asp) + 3 tRNA(cys) + 18 tRNA(gln) + 32 tRNA(glu) + 24 tRNA(gly) + 13 tRNA(his) + 20 tRNA(ile) + 51 tRNA(leu) + 34 tRNA(lys) + 10 tRNA(met) + 27 tRNA(phe) + 19 tRNA(pro) + 25 tRNA(ser) + 30 tRNA(thr) + 3 tRNA(trp) + 6 tRNA(tyr) + 27 tRNA(val) in the cytosol. MAR05153, encoded by SERPINA1.
- 13683 ATP + 207 glycyl-tRNA(gly) + 13684 H2O + 275 L-alanyl-tRNA(ala) + 150 L-arginyl-tRNA(arg) + 247 L-asparaginyl-tRNA(asn) + 233 L-aspartyl-tRNA(asp) + 25 L-cysteinyl-tRNA(cys) + 230 L-glutaminyl-tRNA(gln) + 298 L-glutamyl-tRNA(glu) + 115 L-histidyl-tRNA(his) + 285 L-isoleucyl-tRNA(ile) + 533 L-leucyl-tRNA(leu) + 357 L-lysyl-tRNA(lys) + 79 L-methionyl-tRNA(met) + 224 L-phenylalanyl-tRNA(phe) + 171 L-prolyl-tRNA(pro) + 392 L-seryl-tRNA(ser) + 300 L-threonyl-tRNA(thr) + 37 L-tryptophanyl-tRNA(trp) + 151 L-tyrosyl-tRNA(tyr) + 252 L-valyl-tRNA(val) → 13683 ADP + apoB100 + 18220 H+ + 13683 Pi + 275 tRNA(ala) + 150 tRNA(arg) + 247 tRNA(asn) + 233 tRNA(asp) + 25 tRNA(cys) + 230 tRNA(gln) + 298 tRNA(glu) + 207 tRNA(gly) + 115 tRNA(his) + 285 tRNA(ile) + 533 tRNA(leu) + 357 tRNA(lys) + 79 tRNA(met) + 224 tRNA(phe) + 171 tRNA(pro) + 392 tRNA(ser) + 300 tRNA(thr) + 37 tRNA(trp) + 151 tRNA(tyr) + 252 tRNA(val) in the cytosol. MAR05154, encoded by APOB.
- 372 ATP + 6 glycyl-tRNA(gly) + 373 H2O + 11 L-alanyl-tRNA(ala) + 9 L-arginyl-tRNA(arg) + L-asparaginyl-tRNA(asn) + 8 L-aspartyl-tRNA(asp) + 2 L-cysteinyl-tRNA(cys) + 7 L-glutaminyl-tRNA(gln) + 5 L-glutamyl-tRNA(glu) + L-histidyl-tRNA(his) + 4 L-isoleucyl-tRNA(ile) + 20 L-leucyl-tRNA(leu) + 4 L-lysyl-tRNA(lys) + 5 L-methionyl-tRNA(met) + 3 L-phenylalanyl-tRNA(phe) + 9 L-prolyl-tRNA(pro) + 8 L-seryl-tRNA(ser) + 6 L-threonyl-tRNA(thr) + 4 L-tyrosyl-tRNA(tyr) + 11 L-valyl-tRNA(val) → 372 ADP + apo-[ACP] + 496 H+ + 372 Pi + 11 tRNA(ala) + 9 tRNA(arg) + tRNA(asn) + 8 tRNA(asp) + 2 tRNA(cys) + 7 tRNA(gln) + 5 tRNA(glu) + 6 tRNA(gly) + tRNA(his) + 4 tRNA(ile) + 20 tRNA(leu) + 4 tRNA(lys) + 5 tRNA(met) + 3 tRNA(phe) + 9 tRNA(pro) + 8 tRNA(ser) + 6 tRNA(thr) + 4 tRNA(tyr) + 11 tRNA(val) in the cytosol. MAR05155, no gene assigned.
- 261 ATP + 3 glycyl-tRNA(gly) + 262 H2O + 3 L-alanyl-tRNA(ala) + L-arginyl-tRNA(arg) + L-asparaginyl-tRNA(asn) + 13 L-aspartyl-tRNA(asp) + L-cysteinyl-tRNA(cys) + 3 L-glutaminyl-tRNA(gln) + 9 L-glutamyl-tRNA(glu) + L-histidyl-tRNA(his) + 8 L-isoleucyl-tRNA(ile) + 10 L-leucyl-tRNA(leu) + 7 L-lysyl-tRNA(lys) + 5 L-methionyl-tRNA(met) + 3 L-phenylalanyl-tRNA(phe) + 5 L-prolyl-tRNA(pro) + 3 L-seryl-tRNA(ser) + L-threonyl-tRNA(thr) + 4 L-tyrosyl-tRNA(tyr) + 6 L-valyl-tRNA(val) → 261 ADP + 334 H+ + mitoApo-[ACP] + 261 Pi + 3 tRNA(ala) + tRNA(arg) + tRNA(asn) + 13 tRNA(asp) + tRNA(cys) + 3 tRNA(gln) + 9 tRNA(glu) + 3 tRNA(gly) + tRNA(his) + 8 tRNA(ile) + 10 tRNA(leu) + 7 tRNA(lys) + 5 tRNA(met) + 3 tRNA(phe) + 5 tRNA(pro) + 3 tRNA(ser) + tRNA(thr) + 4 tRNA(tyr) + 6 tRNA(val) in the cytosol. MAR05156, no gene assigned.
- 303 ATP + 5 glycyl-tRNA(gly) + 304 H2O + 7 L-alanyl-tRNA(ala) + 2 L-arginyl-tRNA(arg) + L-asparaginyl-tRNA(asn) + 4 L-aspartyl-tRNA(asp) + 8 L-glutaminyl-tRNA(gln) + 8 L-glutamyl-tRNA(glu) + L-isoleucyl-tRNA(ile) + 15 L-leucyl-tRNA(leu) + 6 L-lysyl-tRNA(lys) + 3 L-methionyl-tRNA(met) + 4 L-phenylalanyl-tRNA(phe) + 5 L-prolyl-tRNA(pro) + 9 L-seryl-tRNA(ser) + 10 L-threonyl-tRNA(thr) + L-tryptophanyl-tRNA(trp) + 5 L-tyrosyl-tRNA(tyr) + 7 L-valyl-tRNA(val) → 303 ADP + apoC2 + 400 H+ + 303 Pi + 7 tRNA(ala) + 2 tRNA(arg) + tRNA(asn) + 4 tRNA(asp) + 8 tRNA(gln) + 8 tRNA(glu) + 5 tRNA(gly) + tRNA(ile) + 15 tRNA(leu) + 6 tRNA(lys) + 3 tRNA(met) + 4 tRNA(phe) + 5 tRNA(pro) + 9 tRNA(ser) + 10 tRNA(thr) + tRNA(trp) + 5 tRNA(tyr) + 7 tRNA(val) in the cytosol. MAR05158, encoded by APOC2.
- 8022 ATP + 262 glycyl-tRNA(gly) + 8023 H2O + 134 L-alanyl-tRNA(ala) + 134 L-arginyl-tRNA(arg) + 138 L-asparaginyl-tRNA(asn) + 176 L-aspartyl-tRNA(asp) + 48 L-cysteinyl-tRNA(cys) + 110 L-glutaminyl-tRNA(gln) + 186 L-glutamyl-tRNA(glu) + 62 L-histidyl-tRNA(his) + 104 L-isoleucyl-tRNA(ile) + 166 L-leucyl-tRNA(leu) + 154 L-lysyl-tRNA(lys) + 48 L-methionyl-tRNA(met) + 98 L-phenylalanyl-tRNA(phe) + 114 L-prolyl-tRNA(pro) + 278 L-seryl-tRNA(ser) + 182 L-threonyl-tRNA(thr) + 60 L-tryptophanyl-tRNA(trp) + 98 L-tyrosyl-tRNA(tyr) + 122 L-valyl-tRNA(val) → 8022 ADP + fibrinogen + 10622 H+ + 8022 Pi + 134 tRNA(ala) + 134 tRNA(arg) + 138 tRNA(asn) + 176 tRNA(asp) + 48 tRNA(cys) + 110 tRNA(gln) + 186 tRNA(glu) + 262 tRNA(gly) + 62 tRNA(his) + 104 tRNA(ile) + 166 tRNA(leu) + 154 tRNA(lys) + 48 tRNA(met) + 98 tRNA(phe) + 114 tRNA(pro) + 278 tRNA(ser) + 182 tRNA(thr) + 60 tRNA(trp) + 98 tRNA(tyr) + 122 tRNA(val) in the cytosol. MAR05160, encoded by FGA.
- 1218 ATP + 31 glycyl-tRNA(gly) + 1219 H2O + 30 L-alanyl-tRNA(ala) + 9 L-arginyl-tRNA(arg) + 21 L-asparaginyl-tRNA(asn) + 25 L-aspartyl-tRNA(asp) + 12 L-cysteinyl-tRNA(cys) + 17 L-glutaminyl-tRNA(gln) + 25 L-glutamyl-tRNA(glu) + 13 L-histidyl-tRNA(his) + 18 L-isoleucyl-tRNA(ile) + 31 L-leucyl-tRNA(leu) + 35 L-lysyl-tRNA(lys) + 5 L-methionyl-tRNA(met) + 8 L-phenylalanyl-tRNA(phe) + 21 L-prolyl-tRNA(pro) + 18 L-seryl-tRNA(ser) + 22 L-threonyl-tRNA(thr) + 8 L-tryptophanyl-tRNA(trp) + 21 L-tyrosyl-tRNA(tyr) + 36 L-valyl-tRNA(val) → 1218 ADP + 1618 H+ + haptoglobin + 1218 Pi + 30 tRNA(ala) + 9 tRNA(arg) + 21 tRNA(asn) + 25 tRNA(asp) + 12 tRNA(cys) + 17 tRNA(gln) + 25 tRNA(glu) + 31 tRNA(gly) + 13 tRNA(his) + 18 tRNA(ile) + 31 tRNA(leu) + 35 tRNA(lys) + 5 tRNA(met) + 8 tRNA(phe) + 21 tRNA(pro) + 18 tRNA(ser) + 22 tRNA(thr) + 8 tRNA(trp) + 21 tRNA(tyr) + 36 tRNA(val) in the cytosol. MAR05161, no gene assigned.
- 2430 ATP + 62 glycyl-tRNA(gly) + 2431 H2O + 37 L-alanyl-tRNA(ala) + 42 L-arginyl-tRNA(arg) + 40 L-asparaginyl-tRNA(asn) + 36 L-aspartyl-tRNA(asp) + 48 L-cysteinyl-tRNA(cys) + 31 L-glutaminyl-tRNA(gln) + 56 L-glutamyl-tRNA(glu) + 24 L-histidyl-tRNA(his) + 22 L-isoleucyl-tRNA(ile) + 48 L-leucyl-tRNA(leu) + 49 L-lysyl-tRNA(lys) + 11 L-methionyl-tRNA(met) + 21 L-phenylalanyl-tRNA(phe) + 69 L-prolyl-tRNA(pro) + 56 L-seryl-tRNA(ser) + 61 L-threonyl-tRNA(thr) + 19 L-tryptophanyl-tRNA(trp) + 30 L-tyrosyl-tRNA(tyr) + 48 L-valyl-tRNA(val) → 2430 ADP + 3239 H+ + 2430 Pi + plasminogen + 37 tRNA(ala) + 42 tRNA(arg) + 40 tRNA(asn) + 36 tRNA(asp) + 48 tRNA(cys) + 31 tRNA(gln) + 56 tRNA(glu) + 62 tRNA(gly) + 24 tRNA(his) + 22 tRNA(ile) + 48 tRNA(leu) + 49 tRNA(lys) + 11 tRNA(met) + 21 tRNA(phe) + 69 tRNA(pro) + 56 tRNA(ser) + 61 tRNA(thr) + 19 tRNA(trp) + 30 tRNA(tyr) + 48 tRNA(val) in the cytosol. MAR05162, encoded by PLG.
- 1866 ATP + 49 glycyl-tRNA(gly) + 1867 H2O + 42 L-alanyl-tRNA(ala) + 44 L-arginyl-tRNA(arg) + 25 L-asparaginyl-tRNA(asn) + 35 L-aspartyl-tRNA(asp) + 26 L-cysteinyl-tRNA(cys) + 26 L-glutaminyl-tRNA(gln) + 51 L-glutamyl-tRNA(glu) + 13 L-histidyl-tRNA(his) + 22 L-isoleucyl-tRNA(ile) + 51 L-leucyl-tRNA(leu) + 29 L-lysyl-tRNA(lys) + 9 L-methionyl-tRNA(met) + 21 L-phenylalanyl-tRNA(phe) + 33 L-prolyl-tRNA(pro) + 38 L-seryl-tRNA(ser) + 36 L-threonyl-tRNA(thr) + 14 L-tryptophanyl-tRNA(trp) + 21 L-tyrosyl-tRNA(tyr) + 37 L-valyl-tRNA(val) → 1866 ADP + 2475 H+ + 1866 Pi + prothrombin + 42 tRNA(ala) + 44 tRNA(arg) + 25 tRNA(asn) + 35 tRNA(asp) + 26 tRNA(cys) + 26 tRNA(gln) + 51 tRNA(glu) + 49 tRNA(gly) + 13 tRNA(his) + 22 tRNA(ile) + 51 tRNA(leu) + 29 tRNA(lys) + 9 tRNA(met) + 21 tRNA(phe) + 33 tRNA(pro) + 38 tRNA(ser) + 36 tRNA(thr) + 14 tRNA(trp) + 21 tRNA(tyr) + 37 tRNA(val) in the cytosol. MAR05163, encoded by F2.
- 2094 ATP + 52 glycyl-tRNA(gly) + 2095 H2O + 61 L-alanyl-tRNA(ala) + 27 L-arginyl-tRNA(arg) + 34 L-asparaginyl-tRNA(asn) + 45 L-aspartyl-tRNA(asp) + 40 L-cysteinyl-tRNA(cys) + 17 L-glutaminyl-tRNA(gln) + 42 L-glutamyl-tRNA(glu) + 19 L-histidyl-tRNA(his) + 15 L-isoleucyl-tRNA(ile) + 65 L-leucyl-tRNA(leu) + 58 L-lysyl-tRNA(lys) + 10 L-methionyl-tRNA(met) + 28 L-phenylalanyl-tRNA(phe) + 32 L-prolyl-tRNA(pro) + 41 L-seryl-tRNA(ser) + 30 L-threonyl-tRNA(thr) + 8 L-tryptophanyl-tRNA(trp) + 26 L-tyrosyl-tRNA(tyr) + 48 L-valyl-tRNA(val) → MAM00186c + 2094 ADP + 2790 H+ + 2094 Pi + 61 tRNA(ala) + 27 tRNA(arg) + 34 tRNA(asn) + 45 tRNA(asp) + 40 tRNA(cys) + 17 tRNA(gln) + 42 tRNA(glu) + 52 tRNA(gly) + 19 tRNA(his) + 15 tRNA(ile) + 65 tRNA(leu) + 58 tRNA(lys) + 10 tRNA(met) + 28 tRNA(phe) + 32 tRNA(pro) + 41 tRNA(ser) + 30 tRNA(thr) + 8 tRNA(trp) + 26 tRNA(tyr) + 48 tRNA(val) in the cytosol. MAR05164, encoded by TFRC.
- 801 ATP + 11 glycyl-tRNA(gly) + 802 H2O + 23 L-alanyl-tRNA(ala) + 17 L-arginyl-tRNA(arg) + 5 L-asparaginyl-tRNA(asn) + 16 L-aspartyl-tRNA(asp) + 19 L-glutaminyl-tRNA(gln) + 30 L-glutamyl-tRNA(glu) + 6 L-histidyl-tRNA(his) + 41 L-leucyl-tRNA(leu) + 22 L-lysyl-tRNA(lys) + 4 L-methionyl-tRNA(met) + 8 L-phenylalanyl-tRNA(phe) + 10 L-prolyl-tRNA(pro) + 16 L-seryl-tRNA(ser) + 12 L-threonyl-tRNA(thr) + 5 L-tryptophanyl-tRNA(trp) + 7 L-tyrosyl-tRNA(tyr) + 15 L-valyl-tRNA(val) → 801 ADP + apoA1 + 1061 H+ + 801 Pi + 23 tRNA(ala) + 17 tRNA(arg) + 5 tRNA(asn) + 16 tRNA(asp) + 19 tRNA(gln) + 30 tRNA(glu) + 11 tRNA(gly) + 6 tRNA(his) + 41 tRNA(leu) + 22 tRNA(lys) + 4 tRNA(met) + 8 tRNA(phe) + 10 tRNA(pro) + 16 tRNA(ser) + 12 tRNA(thr) + 5 tRNA(trp) + 7 tRNA(tyr) + 15 tRNA(val) in the cytosol. MAR05166 (EC 3.4.24.19), encoded by TLL1.
- 315 ATP + 5 glycyl-tRNA(gly) + 316 H2O + 8 L-alanyl-tRNA(ala) + 3 L-asparaginyl-tRNA(asn) + 7 L-aspartyl-tRNA(asp) + 5 L-cysteinyl-tRNA(cys) + 5 L-glutaminyl-tRNA(gln) + 10 L-glutamyl-tRNA(glu) + L-histidyl-tRNA(his) + 4 L-isoleucyl-tRNA(ile) + 6 L-leucyl-tRNA(leu) + 12 L-lysyl-tRNA(lys) + 3 L-methionyl-tRNA(met) + 9 L-phenylalanyl-tRNA(phe) + 3 L-prolyl-tRNA(pro) + 7 L-seryl-tRNA(ser) + 4 L-threonyl-tRNA(thr) + L-tryptophanyl-tRNA(trp) + L-tyrosyl-tRNA(tyr) + 11 L-valyl-tRNA(val) → 315 ADP + 415 H+ + 315 Pi + thioredoxin + 8 tRNA(ala) + 3 tRNA(asn) + 7 tRNA(asp) + 5 tRNA(cys) + 5 tRNA(gln) + 10 tRNA(glu) + 5 tRNA(gly) + tRNA(his) + 4 tRNA(ile) + 6 tRNA(leu) + 12 tRNA(lys) + 3 tRNA(met) + 9 tRNA(phe) + 3 tRNA(pro) + 7 tRNA(ser) + 4 tRNA(thr) + tRNA(trp) + tRNA(tyr) + 11 tRNA(val) in the cytosol. MAR05167, no gene assigned. PMID 14702039, 15164053, 16097034, 1874447, 1998498, 2176490, 2785919, 3170595.
- 498 ATP + 10 glycyl-tRNA(gly) + 499 H2O + 11 L-alanyl-tRNA(ala) + 9 L-arginyl-tRNA(arg) + 4 L-asparaginyl-tRNA(asn) + 12 L-aspartyl-tRNA(asp) + 3 L-cysteinyl-tRNA(cys) + 10 L-glutaminyl-tRNA(gln) + 6 L-glutamyl-tRNA(glu) + 3 L-histidyl-tRNA(his) + 9 L-isoleucyl-tRNA(ile) + 15 L-leucyl-tRNA(leu) + 11 L-lysyl-tRNA(lys) + 4 L-methionyl-tRNA(met) + 6 L-phenylalanyl-tRNA(phe) + 12 L-prolyl-tRNA(pro) + 8 L-seryl-tRNA(ser) + 12 L-threonyl-tRNA(thr) + 2 L-tryptophanyl-tRNA(trp) + 2 L-tyrosyl-tRNA(tyr) + 17 L-valyl-tRNA(val) → 498 ADP + 666 H+ + mitothioredoxin + 498 Pi + 11 tRNA(ala) + 9 tRNA(arg) + 4 tRNA(asn) + 12 tRNA(asp) + 3 tRNA(cys) + 10 tRNA(gln) + 6 tRNA(glu) + 10 tRNA(gly) + 3 tRNA(his) + 9 tRNA(ile) + 15 tRNA(leu) + 11 tRNA(lys) + 4 tRNA(met) + 6 tRNA(phe) + 12 tRNA(pro) + 8 tRNA(ser) + 12 tRNA(thr) + 2 tRNA(trp) + 2 tRNA(tyr) + 17 tRNA(val) in the cytosol. MAR05168, no gene assigned. PMID 10591208, 12032145, 12080052, 15461802, 15489334, 16195549.
- 855 ATP + 21 glycyl-tRNA(gly) + 856 H2O + 21 L-alanyl-tRNA(ala) + 20 L-arginyl-tRNA(arg) + 11 L-asparaginyl-tRNA(asn) + 10 L-aspartyl-tRNA(asp) + 5 L-cysteinyl-tRNA(cys) + 17 L-glutaminyl-tRNA(gln) + 22 L-glutamyl-tRNA(glu) + 6 L-histidyl-tRNA(his) + 10 L-isoleucyl-tRNA(ile) + 31 L-leucyl-tRNA(leu) + 19 L-lysyl-tRNA(lys) + 12 L-methionyl-tRNA(met) + 6 L-phenylalanyl-tRNA(phe) + 12 L-prolyl-tRNA(pro) + 20 L-seryl-tRNA(ser) + 12 L-threonyl-tRNA(thr) + 5 L-tryptophanyl-tRNA(trp) + 4 L-tyrosyl-tRNA(tyr) + 21 L-valyl-tRNA(val) → 855 ADP + 1147 H+ + 855 Pi + STAR + 21 tRNA(ala) + 20 tRNA(arg) + 11 tRNA(asn) + 10 tRNA(asp) + 5 tRNA(cys) + 17 tRNA(gln) + 22 tRNA(glu) + 21 tRNA(gly) + 6 tRNA(his) + 10 tRNA(ile) + 31 tRNA(leu) + 19 tRNA(lys) + 12 tRNA(met) + 6 tRNA(phe) + 12 tRNA(pro) + 20 tRNA(ser) + 12 tRNA(thr) + 5 tRNA(trp) + 4 tRNA(tyr) + 21 tRNA(val) in the cytosol. MAR05169, no gene assigned.
- 579 ATP + 13 glycyl-tRNA(gly) + 580 H2O + 10 L-alanyl-tRNA(ala) + 4 L-arginyl-tRNA(arg) + 3 L-asparaginyl-tRNA(asn) + 9 L-aspartyl-tRNA(asp) + 8 L-cysteinyl-tRNA(cys) + 4 L-glutaminyl-tRNA(gln) + 11 L-glutamyl-tRNA(glu) + 3 L-histidyl-tRNA(his) + 12 L-isoleucyl-tRNA(ile) + 28 L-leucyl-tRNA(leu) + 11 L-lysyl-tRNA(lys) + 4 L-methionyl-tRNA(met) + 5 L-phenylalanyl-tRNA(phe) + 19 L-prolyl-tRNA(pro) + 20 L-seryl-tRNA(ser) + 10 L-threonyl-tRNA(thr) + 3 L-tryptophanyl-tRNA(trp) + 4 L-tyrosyl-tRNA(tyr) + 12 L-valyl-tRNA(val) → 579 ADP + GM2A + 767 H+ + 579 Pi + 10 tRNA(ala) + 4 tRNA(arg) + 3 tRNA(asn) + 9 tRNA(asp) + 8 tRNA(cys) + 4 tRNA(gln) + 11 tRNA(glu) + 13 tRNA(gly) + 3 tRNA(his) + 12 tRNA(ile) + 28 tRNA(leu) + 11 tRNA(lys) + 4 tRNA(met) + 5 tRNA(phe) + 19 tRNA(pro) + 20 tRNA(ser) + 10 tRNA(thr) + 3 tRNA(trp) + 4 tRNA(tyr) + 12 tRNA(val) in the cytosol. MAR05170, no gene assigned.
- 975 ATP + 28 glycyl-tRNA(gly) + 976 H2O + 38 L-alanyl-tRNA(ala) + 23 L-arginyl-tRNA(arg) + 5 L-asparaginyl-tRNA(asn) + 14 L-aspartyl-tRNA(asp) + 6 L-cysteinyl-tRNA(cys) + 7 L-glutaminyl-tRNA(gln) + 15 L-glutamyl-tRNA(glu) + 10 L-histidyl-tRNA(his) + 6 L-isoleucyl-tRNA(ile) + 37 L-leucyl-tRNA(leu) + 14 L-lysyl-tRNA(lys) + 14 L-methionyl-tRNA(met) + 10 L-phenylalanyl-tRNA(phe) + 26 L-prolyl-tRNA(pro) + 25 L-seryl-tRNA(ser) + 10 L-threonyl-tRNA(thr) + 3 L-tryptophanyl-tRNA(trp) + 14 L-tyrosyl-tRNA(tyr) + 20 L-valyl-tRNA(val) → 975 ADP + apocytochrome-C + 1308 H+ + 975 Pi + 38 tRNA(ala) + 23 tRNA(arg) + 5 tRNA(asn) + 14 tRNA(asp) + 6 tRNA(cys) + 7 tRNA(gln) + 15 tRNA(glu) + 28 tRNA(gly) + 10 tRNA(his) + 6 tRNA(ile) + 37 tRNA(leu) + 14 tRNA(lys) + 14 tRNA(met) + 10 tRNA(phe) + 26 tRNA(pro) + 25 tRNA(ser) + 10 tRNA(thr) + 3 tRNA(trp) + 14 tRNA(tyr) + 20 tRNA(val) in the cytosol. MAR05171, no gene assigned.
- 1050 ATP + 18 glycyl-tRNA(gly) + 1051 H2O + 22 L-alanyl-tRNA(ala) + 12 L-arginyl-tRNA(arg) + 12 L-asparaginyl-tRNA(asn) + 26 L-aspartyl-tRNA(asp) + 6 L-cysteinyl-tRNA(cys) + 14 L-glutaminyl-tRNA(gln) + 15 L-glutamyl-tRNA(glu) + 9 L-histidyl-tRNA(his) + 12 L-isoleucyl-tRNA(ile) + 39 L-leucyl-tRNA(leu) + 18 L-lysyl-tRNA(lys) + 8 L-methionyl-tRNA(met) + 20 L-phenylalanyl-tRNA(phe) + 15 L-prolyl-tRNA(pro) + 31 L-seryl-tRNA(ser) + 25 L-threonyl-tRNA(thr) + 7 L-tryptophanyl-tRNA(trp) + 13 L-tyrosyl-tRNA(tyr) + 28 L-valyl-tRNA(val) → 1050 ADP + glycogenin + 1389 H+ + 1050 Pi + 22 tRNA(ala) + 12 tRNA(arg) + 12 tRNA(asn) + 26 tRNA(asp) + 6 tRNA(cys) + 14 tRNA(gln) + 15 tRNA(glu) + 18 tRNA(gly) + 9 tRNA(his) + 12 tRNA(ile) + 39 tRNA(leu) + 18 tRNA(lys) + 8 tRNA(met) + 20 tRNA(phe) + 15 tRNA(pro) + 31 tRNA(ser) + 25 tRNA(thr) + 7 tRNA(trp) + 13 tRNA(tyr) + 28 tRNA(val) in the cytosol. MAR05172, no gene assigned. PMID 10395894, 10721716, 15489334, 8602861, 8661012.
- 1404 ATP + 28 glycyl-tRNA(gly) + 1405 H2O + 31 L-alanyl-tRNA(ala) + 19 L-arginyl-tRNA(arg) + 19 L-asparaginyl-tRNA(asn) + 27 L-aspartyl-tRNA(asp) + 19 L-cysteinyl-tRNA(cys) + 16 L-glutaminyl-tRNA(gln) + 34 L-glutamyl-tRNA(glu) + 13 L-histidyl-tRNA(his) + 29 L-isoleucyl-tRNA(ile) + 47 L-leucyl-tRNA(leu) + 33 L-lysyl-tRNA(lys) + 15 L-methionyl-tRNA(met) + 22 L-phenylalanyl-tRNA(phe) + 20 L-prolyl-tRNA(pro) + 37 L-seryl-tRNA(ser) + 18 L-threonyl-tRNA(thr) + 14 L-tyrosyl-tRNA(tyr) + 27 L-valyl-tRNA(val) → 1404 ADP + 1863 H+ + 1404 Pi + PPARA + 31 tRNA(ala) + 19 tRNA(arg) + 19 tRNA(asn) + 27 tRNA(asp) + 19 tRNA(cys) + 16 tRNA(gln) + 34 tRNA(glu) + 28 tRNA(gly) + 13 tRNA(his) + 29 tRNA(ile) + 47 tRNA(leu) + 33 tRNA(lys) + 15 tRNA(met) + 22 tRNA(phe) + 20 tRNA(pro) + 37 tRNA(ser) + 18 tRNA(thr) + 14 tRNA(tyr) + 27 tRNA(val) in the cytosol. MAR05173, no gene assigned.
- 1425 ATP + 32 glycyl-tRNA(gly) + 1426 H2O + 34 L-alanyl-tRNA(ala) + 22 L-arginyl-tRNA(arg) + 20 L-asparaginyl-tRNA(asn) + 22 L-aspartyl-tRNA(asp) + 10 L-cysteinyl-tRNA(cys) + 13 L-glutaminyl-tRNA(gln) + 31 L-glutamyl-tRNA(glu) + 16 L-histidyl-tRNA(his) + 25 L-isoleucyl-tRNA(ile) + 38 L-leucyl-tRNA(leu) + 35 L-lysyl-tRNA(lys) + 7 L-methionyl-tRNA(met) + 21 L-phenylalanyl-tRNA(phe) + 20 L-prolyl-tRNA(pro) + 43 L-seryl-tRNA(ser) + 25 L-threonyl-tRNA(thr) + 9 L-tryptophanyl-tRNA(trp) + 17 L-tyrosyl-tRNA(tyr) + 35 L-valyl-tRNA(val) → 1425 ADP + 1904 H+ + LPL + 1425 Pi + 34 tRNA(ala) + 22 tRNA(arg) + 20 tRNA(asn) + 22 tRNA(asp) + 10 tRNA(cys) + 13 tRNA(gln) + 31 tRNA(glu) + 32 tRNA(gly) + 16 tRNA(his) + 25 tRNA(ile) + 38 tRNA(leu) + 35 tRNA(lys) + 7 tRNA(met) + 21 tRNA(phe) + 20 tRNA(pro) + 43 tRNA(ser) + 25 tRNA(thr) + 9 tRNA(trp) + 17 tRNA(tyr) + 35 tRNA(val) in the cytosol. MAR05174, no gene assigned.
- 0.6 alanine + 0.377 arginine + 0.2881 asparagine + 0.359 aspartate + 0.145 cysteine + 0.386 glutamate + 0.322 glutamine + 0.538 glycine + 0.143 histidine + 0.324 isoleucine + 0.564 leucine + 0.57 lysine + 0.138 methionine + 0.219 phenylalanine + 0.313 proline + 0.43 serine + 0.386 threonine + 0.044 tryptophan + 0.182 tyrosine + 0.416 valine → [protein] in the cytosol. PROTEIN_BS, no gene assigned.